Thiamine metabolism in Lactiplantibacillus plantarum
Subsystem of Lactobacillus plantarum strain LPL-1 (Tjmoutinho/Lactobacillus), a genome-scale metabolic model of Lactiplantibacillus plantarum. It holds 8 reactions and 7 genes.
The model file names no subsystems; reactions are grouped by the subsystem or pathway that their identifiers have in BiGG, VMH, KEGG or MetaCyc, so a group may be only a fragment of its pathway.

- ATP + Thiamin ⇌ AMP + TPP + H+ in the cytosol. ATP:thiamine diphosphotransferase (EC 2.7.6.2), encoded by 1590_._482_._peg_._1663.
- ATP + H+ + Thiamine phosphate ⇌ ADP + TPP in the cytosol. ATP:thiamin-phosphate phosphotransferase (EC 2.7.4.16), encoded by 1590_._482_._peg_._1566.
- H2O + Thiamin → H+ + Toxopyrimidine + 4-Methyl-5--2-hydroxyethyl-thiazole in the cytosol. Thiamin hydrolase (EC 3.5.99.2), encoded by 1590_._482_._peg_._2915.
- ATP + Toxopyrimidine ⇌ ADP + H+ + 4-Amino-5-phosphomethyl-2-methylpyrimidine in the cytosol. ATP:4-amino-5-hydroxymethyl-2-methylpyrimidine 5-phosphotransferase (EC 2.7.1.49), encoded by 1590_._482_._peg_._3013.
- ATP + H+ + 4-Amino-5-phosphomethyl-2-methylpyrimidine ⇌ ADP + 4-Amino-2-methyl-5-diphosphomethylpyrimidine in the cytosol. ATP:4-amino-2-methyl-5-phosphomethylpyrimidine phosphotransferase (EC 2.7.4.7), encoded by 1590_._482_._peg_._3013.
- 4-Methyl-5--2-phosphoethyl-thiazole + 4-Amino-2-methyl-5-diphosphomethylpyrimidine ⇌ PPi + Thiamine phosphate in the cytosol. 2-methyl-4-amino-5-hydroxymethylpyrimidine-diphosphate:4-methyl-5-(2-phosphoethyl)-thiazole 2-methyl-4-aminopyridine-5-methenyltransferase (EC 2.5.1.3), encoded by 1590_._482_._peg_._3012.
- ATP + 4-Methyl-5--2-hydroxyethyl-thiazole ⇌ ADP + H+ + 4-Methyl-5--2-phosphoethyl-thiazole in the cytosol. ATP:4-methyl-5-(2-hydroxyethyl)-thiazole 2-phosphotransferase (EC 2.7.1.50), encoded by 1590_._482_._peg_._3014.
- Pyruvate + H+ + Glyceraldehyde3-phosphate → CO2 + 1-deoxy-D-xylulose5-phosphate in the cytosol. 1-Deoxy-D-xylulose-5-phosphate pyruvate-lyase (carboxylating) (EC 2.2.1.7), encoded by 1590_._482_._peg_._838.

Genes: 1590_._482_._peg_._3012, 1590_._482_._peg_._3013, 1590_._482_._peg_._1663, 1590_._482_._peg_._2915, 1590_._482_._peg_._838, 1590_._482_._peg_._3014, 1590_._482_._peg_._1566